SRR9220700.asm1 (Gibbons-Lab/2021_microbiome_course_data): Carbohydrates and related molecules
Organism: an organism or community that the file does not name
16 reactions and 15 genes.
The model file names no subsystems; reactions are grouped by the subsystem or pathway that their identifiers have in BiGG, VMH, KEGG or MetaCyc, so a group may be only a fragment of its pathway.

- H2O + NAD+ + Propanal => 2 H+ + NADH + Propionate (n-C3:0) in the cytosol. Aldehyde dehydrogenase  propanal  NAD, encoded by k141_47_72 or k141_80_4.
- Aminoacetaldehyde C2H5NO + H2O + NAD+ => Glycine + 2 H+ + NADH in the cytosol. Aldehyde dehydrogenase  aminoacetaldehyde  NAD, encoded by k141_47_72 or k141_80_4.
- H2O + Hexanal + NAD+ => 2 H+ + Hexanoate (n-C6:0) + NADH in the cytosol. Aldehyde dehydrogenase  hexanal  NAD (EC 1.2.1.3, 1.2.1.36, 1.2.1.48, 1.2.1.5), encoded by k141_47_72 or k141_80_4.
- L-Arabinose + H+ + NADPH <=> L Arabinitol + NADP+ in the cytosol. Arabinose reductase (EC 1.1.1.2, 1.1.1.21), encoded by k141_43_104.
- Cellobiose + H2O => 2 D-Glucose in the extracellular space. Beta glucosidase  cellobiose (EC 3.2.1.21, 3.2.1.74), encoded by k141_23_22 or k141_87_56.
- H2O + Alpha Methyl D glucoside => D-Glucose + Methanol in the extracellular space. Beta glucosidase  methyl alpha D glucoside (EC 3.2.1.21), encoded by k141_23_22.
- H2O + Beta Methylglucoside => D-Glucose + Methanol in the extracellular space. Beta glucosidase (EC 3.2.1.21), encoded by k141_23_22.
- Formamide + H2O => Formate + Ammonium in the cytosol. FORAMD (EC 3.5.1.49), encoded by k141_85_120.
- 2 Glyoxylate + H+ => 2 Hydroxy 3 oxopropanoate + CO2 in the cytosol. Glyoxalate carboligase (EC 4.1.1.47), encoded by k141_82_65.
- (R)-Glycerate + NAD+ <=> 2 Hydroxy 3 oxopropanoate + H+ + NADH in the cytosol. 2 hydroxy 3 oxopropionate reductase  NAD (EC 1.1.1.60), encoded by k141_11_123.
- ATP + D Gluconate <=> 6-Phospho-D-gluconate + ADP + H+ in the cytosol. Gluconokinase (EC 2.7.1.12), encoded by k141_85_35.
- 2-Inosose + ATP => ADP + Dihydroxyacetone phosphate + 2 H+ + Malonate semialdehyde in the cytosol. Inositol catabolic reactions  lumped, encoded by k141_11_301 and k141_82_65.
- Alpha L Arabinan + 3 H2O => 3 L-Arabinose in the extracellular space. Alpha N arabinofuranosidase, encoded by k141_65_53.
- Dextrin + 2 H2O => 2 D-Glucose in the cytosol. Maltodextrin glucosidase  dextrin, encoded by k141_18_20.
- Beta D glucose 6 phosphate <=> Beta D Glucose 1 phosphate in the cytosol. B phosphoglucomutase (EC 5.4.2.6), encoded by k141_34_28.
- H2O + Salicin 6-phosphate => 2 Hydroxymethyl phenol + D-Glucose 6-phosphate in the cytosol. Salicin 6 phosphate glucohydrolase (EC 3.2.1.86), encoded by k141_23_23 or k141_82_58 or (k141_23_23 and k141_82_58).

Genes: k141_47_72, k141_80_4, k141_43_104, k141_23_22, k141_87_56, k141_85_120, k141_82_65, k141_85_35, k141_11_123, k141_11_301, k141_65_53, k141_18_20, k141_34_28, k141_23_23, k141_82_58